Metabolic pathways - Meiothermus taiwanensis (part 1 of 8)
KEGG pathway mtai01100
Organism: Meiothermus taiwanensis (Prokaryotes > Bacteria > Deinococcota > Meiothermus)
Genes are placed on KEGG's reference pathway by orthology. The organism may not use every step.
Class: Pathway map

## Fatty acid biosynthesis, elongation (module M00083, complete in this genome)
1. Acetyl-[acyl-carrier protein] + Malonyl-[acyl-carrier protein] <=> Acetoacetyl-[acp]. Acetyl-[acyl-carrier protein] + Malonyl-[acyl-carrier protein] <=> Acetoacetyl-[acp] + CO2 + Acyl-carrier protein (R04355, EC 2.3.1.179). Catalysed by 3-oxoacyl-[acyl-carrier-protein] synthase II: Mtai_v1c23920.
2. Acetoacetyl-[acp] <=> (3R)-3-Hydroxybutanoyl-[acyl-carrier protein]. (3R)-3-Hydroxybutanoyl-[acyl-carrier protein] + NADP+ <=> Acetoacetyl-[acp] + NADPH + H+ (R04533, EC 1.1.1.100). Catalysed by 3-oxoacyl-[acyl-carrier protein] reductase: Mtai_v1c05750, Mtai_v1c07580, Mtai_v1c23880, Mtai_v1c24030.
3. (3R)-3-Hydroxybutanoyl-[acyl-carrier protein] <=> But-2-enoyl-[acyl-carrier protein]. (3R)-3-Hydroxybutanoyl-[acyl-carrier protein] <=> But-2-enoyl-[acyl-carrier protein] + H2O (R04428, EC 4.2.1.59). Catalysed by 3-hydroxyacyl-[acyl-carrier-protein] dehydratase: Mtai_v1c23660.
4. But-2-enoyl-[acyl-carrier protein] <=> Butyryl-[acp]. Butyryl-[acp] + NAD+ <=> But-2-enoyl-[acyl-carrier protein] + NADH + H+ (R04429, EC 1.3.1.9). Catalysed by enoyl-[acyl-carrier protein] reductase I: Mtai_v1c25800. Alternatively: Butyryl-[acp] + NADP+ <=> But-2-enoyl-[acyl-carrier protein] + NADPH + H+ (R04430, EC 1.3.1.10). Catalysed by enoyl-[acyl-carrier protein] reductase I: Mtai_v1c25800.
5. Butyryl-[acp] + Malonyl-[acyl-carrier protein] <=> 3-Oxohexanoyl-[acp]. Butyryl-[acp] + Malonyl-[acyl-carrier protein] <=> 3-Oxohexanoyl-[acp] + CO2 + Acyl-carrier protein (R04952, EC 2.3.1.179). Catalysed by 3-oxoacyl-[acyl-carrier-protein] synthase II: Mtai_v1c23920.
6. 3-Oxohexanoyl-[acp] <=> (3R)-3-Hydroxyhexanoyl-[acyl-carrier protein]. (3R)-3-Hydroxyhexanoyl-[acyl-carrier protein] + NADP+ <=> 3-Oxohexanoyl-[acp] + NADPH + H+ (R04953, EC 1.1.1.100). Catalysed by 3-oxoacyl-[acyl-carrier protein] reductase: Mtai_v1c05750, Mtai_v1c07580, Mtai_v1c23880, Mtai_v1c24030.
7. (3R)-3-Hydroxyhexanoyl-[acyl-carrier protein] <=> trans-Hex-2-enoyl-[acp]. (3R)-3-Hydroxyhexanoyl-[acyl-carrier protein] <=> trans-Hex-2-enoyl-[acp] + H2O (R04954, EC 4.2.1.59). Catalysed by 3-hydroxyacyl-[acyl-carrier-protein] dehydratase: Mtai_v1c23660.
8. trans-Hex-2-enoyl-[acp] <=> Hexanoyl-[acp]. Hexanoyl-[acp] + NAD+ <=> trans-Hex-2-enoyl-[acp] + NADH + H+ (R04955, EC 1.3.1.9). Catalysed by enoyl-[acyl-carrier protein] reductase I: Mtai_v1c25800. Alternatively: Hexanoyl-[acp] + NADP+ <=> trans-Hex-2-enoyl-[acp] + NADPH + H+ (R04956, EC 1.3.1.10). Catalysed by enoyl-[acyl-carrier protein] reductase I: Mtai_v1c25800.
9. Hexanoyl-[acp] + Malonyl-[acyl-carrier protein] <=> 3-Oxooctanoyl-[acp]. Hexanoyl-[acp] + Malonyl-[acyl-carrier protein] <=> 3-Oxooctanoyl-[acp] + CO2 + Acyl-carrier protein (R04957, EC 2.3.1.179). Catalysed by 3-oxoacyl-[acyl-carrier-protein] synthase II: Mtai_v1c23920.
10. 3-Oxooctanoyl-[acp] <=> (3R)-3-Hydroxyoctanoyl-[acyl-carrier protein]. (3R)-3-Hydroxyoctanoyl-[acyl-carrier protein] + NADP+ <=> 3-Oxooctanoyl-[acp] + NADPH + H+ (R04536, EC 1.1.1.100). Catalysed by 3-oxoacyl-[acyl-carrier protein] reductase: Mtai_v1c05750, Mtai_v1c07580, Mtai_v1c23880, Mtai_v1c24030.
11. (3R)-3-Hydroxyoctanoyl-[acyl-carrier protein] <=> trans-Oct-2-enoyl-[acp]. (3R)-3-Hydroxyoctanoyl-[acyl-carrier protein] <=> trans-Oct-2-enoyl-[acp] + H2O (R04537, EC 4.2.1.59). Catalysed by 3-hydroxyacyl-[acyl-carrier-protein] dehydratase: Mtai_v1c23660.
12. trans-Oct-2-enoyl-[acp] <=> Octanoyl-[acp]. Octanoyl-[acp] + NAD+ <=> trans-Oct-2-enoyl-[acp] + NADH + H+ (R04958, EC 1.3.1.9). Catalysed by enoyl-[acyl-carrier protein] reductase I: Mtai_v1c25800. Alternatively: Octanoyl-[acp] + NADP+ <=> trans-Oct-2-enoyl-[acp] + NADPH + H+ (R04959, EC 1.3.1.10). Catalysed by enoyl-[acyl-carrier protein] reductase I: Mtai_v1c25800.
13. Octanoyl-[acp] + Malonyl-[acyl-carrier protein] <=> 3-Oxodecanoyl-[acp]. Octanoyl-[acp] + Malonyl-[acyl-carrier protein] <=> 3-Oxodecanoyl-[acp] + CO2 + Acyl-carrier protein (R04960, EC 2.3.1.179). Catalysed by 3-oxoacyl-[acyl-carrier-protein] synthase II: Mtai_v1c23920.
14. 3-Oxodecanoyl-[acp] <=> (3R)-3-Hydroxydecanoyl-[acyl-carrier protein]. (3R)-3-Hydroxydecanoyl-[acyl-carrier protein] + NADP+ <=> 3-Oxodecanoyl-[acp] + NADPH (R04534, EC 1.1.1.100). Catalysed by 3-oxoacyl-[acyl-carrier protein] reductase: Mtai_v1c05750, Mtai_v1c07580, Mtai_v1c23880, Mtai_v1c24030.
15. (3R)-3-Hydroxydecanoyl-[acyl-carrier protein] <=> trans-Dec-2-enoyl-[acp]. (3R)-3-Hydroxydecanoyl-[acyl-carrier protein] <=> trans-Dec-2-enoyl-[acp] + H2O (R04535, EC 4.2.1.59). Catalysed by 3-hydroxyacyl-[acyl-carrier-protein] dehydratase: Mtai_v1c23660.
16. trans-Dec-2-enoyl-[acp] <=> Decanoyl-[acp]. Decanoyl-[acp] + NAD+ <=> trans-Dec-2-enoyl-[acp] + NADH + H+ (R04961, EC 1.3.1.9). Catalysed by enoyl-[acyl-carrier protein] reductase I: Mtai_v1c25800. Alternatively: Decanoyl-[acp] + NADP+ <=> trans-Dec-2-enoyl-[acp] + NADPH + H+ (R04962, EC 1.3.1.10). Catalysed by enoyl-[acyl-carrier protein] reductase I: Mtai_v1c25800.
17. Decanoyl-[acp] + Malonyl-[acyl-carrier protein] <=> 3-Oxododecanoyl-[acp]. Decanoyl-[acp] + Malonyl-[acyl-carrier protein] <=> 3-Oxododecanoyl-[acp] + CO2 + Acyl-carrier protein (R04963, EC 2.3.1.179). Catalysed by 3-oxoacyl-[acyl-carrier-protein] synthase II: Mtai_v1c23920.
18. 3-Oxododecanoyl-[acp] <=> (3R)-3-Hydroxydodecanoyl-[acyl-carrier protein]. (3R)-3-Hydroxydodecanoyl-[acyl-carrier protein] + NADP+ <=> 3-Oxododecanoyl-[acp] + NADPH + H+ (R04964, EC 1.1.1.100). Catalysed by 3-oxoacyl-[acyl-carrier protein] reductase: Mtai_v1c05750, Mtai_v1c07580, Mtai_v1c23880, Mtai_v1c24030.
19. (3R)-3-Hydroxydodecanoyl-[acyl-carrier protein] <=> trans-Dodec-2-enoyl-[acp]. (3R)-3-Hydroxydodecanoyl-[acyl-carrier protein] <=> trans-Dodec-2-enoyl-[acp] + H2O (R04965, EC 4.2.1.59). Catalysed by 3-hydroxyacyl-[acyl-carrier-protein] dehydratase: Mtai_v1c23660.
20. trans-Dodec-2-enoyl-[acp] <=> Dodecanoyl-[acyl-carrier protein]. Dodecanoyl-[acyl-carrier protein] + NAD+ <=> trans-Dodec-2-enoyl-[acp] + NADH + H+ (R04724, EC 1.3.1.9). Catalysed by enoyl-[acyl-carrier protein] reductase I: Mtai_v1c25800. Alternatively: Dodecanoyl-[acyl-carrier protein] + NADP+ <=> trans-Dodec-2-enoyl-[acp] + NADPH + H+ (R04725, EC 1.3.1.10). Catalysed by enoyl-[acyl-carrier protein] reductase I: Mtai_v1c25800.
21. Dodecanoyl-[acyl-carrier protein] + Malonyl-[acyl-carrier protein] <=> 3-Oxotetradecanoyl-[acp]. Dodecanoyl-[acyl-carrier protein] + Malonyl-[acyl-carrier protein] <=> 3-Oxotetradecanoyl-[acp] + CO2 + Acyl-carrier protein (R04726, EC 2.3.1.179). Catalysed by 3-oxoacyl-[acyl-carrier-protein] synthase II: Mtai_v1c23920.
22. 3-Oxotetradecanoyl-[acp] <=> (3R)-3-Hydroxytetradecanoyl-[acyl-carrier protein]. (3R)-3-Hydroxytetradecanoyl-[acyl-carrier protein] + NADP+ <=> 3-Oxotetradecanoyl-[acp] + NADPH + H+ (R04566, EC 1.1.1.100). Catalysed by 3-oxoacyl-[acyl-carrier protein] reductase: Mtai_v1c05750, Mtai_v1c07580, Mtai_v1c23880, Mtai_v1c24030.
23. (3R)-3-Hydroxytetradecanoyl-[acyl-carrier protein] <=> trans-Tetradec-2-enoyl-[acp]. (3R)-3-Hydroxytetradecanoyl-[acyl-carrier protein] <=> trans-Tetradec-2-enoyl-[acp] + H2O (R04568, EC 4.2.1.59). Catalysed by 3-hydroxyacyl-[acyl-carrier-protein] dehydratase: Mtai_v1c23660.
24. trans-Tetradec-2-enoyl-[acp] <=> Tetradecanoyl-[acp]. Tetradecanoyl-[acp] + NAD+ <=> trans-Tetradec-2-enoyl-[acp] + NADH + H+ (R04966, EC 1.3.1.9). Catalysed by enoyl-[acyl-carrier protein] reductase I: Mtai_v1c25800. Alternatively: Tetradecanoyl-[acp] + NADP+ <=> trans-Tetradec-2-enoyl-[acp] + NADPH + H+ (R04967, EC 1.3.1.10). Catalysed by enoyl-[acyl-carrier protein] reductase I: Mtai_v1c25800.
25. Tetradecanoyl-[acp] + Malonyl-[acyl-carrier protein] <=> 3-Oxohexadecanoyl-[acp]. Tetradecanoyl-[acp] + Malonyl-[acyl-carrier protein] <=> 3-Oxohexadecanoyl-[acp] + CO2 + Acyl-carrier protein (R04968, EC 2.3.1.179). Catalysed by 3-oxoacyl-[acyl-carrier-protein] synthase II: Mtai_v1c23920.
26. 3-Oxohexadecanoyl-[acp] <=> (3R)-3-Hydroxypalmitoyl-[acyl-carrier protein]. (3R)-3-Hydroxypalmitoyl-[acyl-carrier protein] + NADP+ <=> 3-Oxohexadecanoyl-[acp] + NADPH + H+ (R04543, EC 1.1.1.100). Catalysed by 3-oxoacyl-[acyl-carrier protein] reductase: Mtai_v1c05750, Mtai_v1c07580, Mtai_v1c23880, Mtai_v1c24030.
27. (3R)-3-Hydroxypalmitoyl-[acyl-carrier protein] <=> trans-Hexadec-2-enoyl-[acp]. (3R)-3-Hydroxypalmitoyl-[acyl-carrier protein] <=> trans-Hexadec-2-enoyl-[acp] + H2O (R04544, EC 4.2.1.59). Catalysed by 3-hydroxyacyl-[acyl-carrier-protein] dehydratase: Mtai_v1c23660.
28. trans-Hexadec-2-enoyl-[acp] <=> Hexadecanoyl-[acp]. Hexadecanoyl-[acp] + NAD+ <=> trans-Hexadec-2-enoyl-[acp] + NADH + H+ (R04969, EC 1.3.1.9). Catalysed by enoyl-[acyl-carrier protein] reductase I: Mtai_v1c25800. Alternatively: Hexadecanoyl-[acp] + NADP+ <=> trans-Hexadec-2-enoyl-[acp] + NADPH + H+ (R04970, EC 1.3.1.10). Catalysed by enoyl-[acyl-carrier protein] reductase I: Mtai_v1c25800.

## beta-Oxidation (module M00087, complete in this genome)
1. Palmitoyl-CoA <=> trans-Hexadec-2-enoyl-CoA. Palmitoyl-CoA + FAD <=> trans-Hexadec-2-enoyl-CoA + FADH2 (R01279, EC 1.3.8.7). Catalysed by acyl-CoA dehydrogenase: Mtai_v1c04910, Mtai_v1c18470.
2. trans-Hexadec-2-enoyl-CoA <=> (S)-3-Hydroxyhexadecanoyl-CoA. (S)-3-Hydroxyhexadecanoyl-CoA <=> trans-Hexadec-2-enoyl-CoA + H2O (R04738, EC 4.2.1.17). Catalysed by enoyl-CoA hydratase: Mtai_v1c11640.
3. (S)-3-Hydroxyhexadecanoyl-CoA <=> 3-Oxopalmitoyl-CoA. (S)-3-Hydroxyhexadecanoyl-CoA + NAD+ <=> 3-Oxopalmitoyl-CoA + NADH + H+ (R04737, EC 1.1.1.35). Catalysed by 3-hydroxyacyl-CoA dehydrogenase: Mtai_v1c15030.
4. 3-Oxopalmitoyl-CoA <=> Tetradecanoyl-CoA + Acetyl-CoA. Tetradecanoyl-CoA + Acetyl-CoA <=> CoA + 3-Oxopalmitoyl-CoA (R03991, EC 2.3.1.16). Catalysed by acetyl-CoA acyltransferase: Mtai_v1c08010.
5. Tetradecanoyl-CoA <=> trans-Tetradec-2-enoyl-CoA. Tetradecanoyl-CoA + FAD <=> trans-Tetradec-2-enoyl-CoA + FADH2 (R03990, EC 1.3.8.7). Catalysed by acyl-CoA dehydrogenase: Mtai_v1c04910, Mtai_v1c18470.
6. trans-Tetradec-2-enoyl-CoA <=> (S)-3-Hydroxytetradecanoyl-CoA. (S)-3-Hydroxytetradecanoyl-CoA <=> trans-Tetradec-2-enoyl-CoA + H2O (R04740, EC 4.2.1.17). Catalysed by enoyl-CoA hydratase: Mtai_v1c11640.
7. (S)-3-Hydroxytetradecanoyl-CoA <=> 3-Oxotetradecanoyl-CoA. (S)-3-Hydroxytetradecanoyl-CoA + NAD+ <=> 3-Oxotetradecanoyl-CoA + NADH (R04739, EC 1.1.1.35). Catalysed by 3-hydroxyacyl-CoA dehydrogenase: Mtai_v1c15030.
8. 3-Oxotetradecanoyl-CoA <=> Lauroyl-CoA + Acetyl-CoA. Lauroyl-CoA + Acetyl-CoA <=> CoA + 3-Oxotetradecanoyl-CoA (R03858, EC 2.3.1.16). Catalysed by acetyl-CoA acyltransferase: Mtai_v1c08010.
9. Lauroyl-CoA <=> 2-trans-Dodecenoyl-CoA. Lauroyl-CoA + FAD <=> 2-trans-Dodecenoyl-CoA + FADH2 (R03857, EC 1.3.8.7). Catalysed by acyl-CoA dehydrogenase: Mtai_v1c04910, Mtai_v1c18470.
10. 2-trans-Dodecenoyl-CoA <=> (S)-3-Hydroxydodecanoyl-CoA. (S)-3-Hydroxydodecanoyl-CoA <=> 2-trans-Dodecenoyl-CoA + H2O (R04170, EC 4.2.1.17). Catalysed by enoyl-CoA hydratase: Mtai_v1c11640.
11. (S)-3-Hydroxydodecanoyl-CoA <=> 3-Oxododecanoyl-CoA. (S)-3-Hydroxydodecanoyl-CoA + NAD+ <=> 3-Oxododecanoyl-CoA + NADH + H+ (R04741, EC 1.1.1.35). Catalysed by 3-hydroxyacyl-CoA dehydrogenase: Mtai_v1c15030.
12. 3-Oxododecanoyl-CoA <=> Decanoyl-CoA + Acetyl-CoA. Decanoyl-CoA + Acetyl-CoA <=> CoA + 3-Oxododecanoyl-CoA (R04742, EC 2.3.1.16). Catalysed by acetyl-CoA acyltransferase: Mtai_v1c08010.
13. Decanoyl-CoA <=> trans-Dec-2-enoyl-CoA. Decanoyl-CoA + FAD <=> trans-Dec-2-enoyl-CoA + FADH2 (R04754, EC 1.3.8.7). Catalysed by acyl-CoA dehydrogenase: Mtai_v1c04910, Mtai_v1c18470.
14. trans-Dec-2-enoyl-CoA <=> (S)-Hydroxydecanoyl-CoA. (S)-Hydroxydecanoyl-CoA <=> trans-Dec-2-enoyl-CoA + H2O (R04744, EC 4.2.1.17). Catalysed by enoyl-CoA hydratase: Mtai_v1c11640.
15. (S)-Hydroxydecanoyl-CoA <=> 3-Oxodecanoyl-CoA. (S)-Hydroxydecanoyl-CoA + NAD+ <=> 3-Oxodecanoyl-CoA + NADH + H+ (R04743, EC 1.1.1.35). Catalysed by 3-hydroxyacyl-CoA dehydrogenase: Mtai_v1c15030.
16. 3-Oxodecanoyl-CoA <=> Octanoyl-CoA + Acetyl-CoA. Octanoyl-CoA + Acetyl-CoA <=> CoA + 3-Oxodecanoyl-CoA (R03778, EC 2.3.1.16). Catalysed by acetyl-CoA acyltransferase: Mtai_v1c08010.
17. Octanoyl-CoA <=> trans-Oct-2-enoyl-CoA. Octanoyl-CoA + FAD <=> trans-Oct-2-enoyl-CoA + FADH2 (R03777, EC 1.3.8.7). Catalysed by acyl-CoA dehydrogenase: Mtai_v1c04910, Mtai_v1c18470.
18. trans-Oct-2-enoyl-CoA <=> (S)-3-Hydroxyoctanoyl-CoA. (S)-3-Hydroxyoctanoyl-CoA <=> trans-Oct-2-enoyl-CoA + H2O (R04746, EC 4.2.1.17). Catalysed by enoyl-CoA hydratase: Mtai_v1c11640.
19. (S)-3-Hydroxyoctanoyl-CoA <=> 3-Oxooctanoyl-CoA. (S)-3-Hydroxyoctanoyl-CoA + NAD+ <=> 3-Oxooctanoyl-CoA + NADH + H+ (R04745, EC 1.1.1.35). Catalysed by 3-hydroxyacyl-CoA dehydrogenase: Mtai_v1c15030.
20. 3-Oxooctanoyl-CoA <=> Hexanoyl-CoA + Acetyl-CoA. Hexanoyl-CoA + Acetyl-CoA <=> CoA + 3-Oxooctanoyl-CoA (R04747, EC 2.3.1.16). Catalysed by acetyl-CoA acyltransferase: Mtai_v1c08010.
21. Hexanoyl-CoA <=> trans-Hex-2-enoyl-CoA. Hexanoyl-CoA + FAD <=> trans-Hex-2-enoyl-CoA + FADH2 (R04751, EC 1.3.8.7). Catalysed by acyl-CoA dehydrogenase: Mtai_v1c04910, Mtai_v1c18470.
22. trans-Hex-2-enoyl-CoA <=> (S)-Hydroxyhexanoyl-CoA. (S)-Hydroxyhexanoyl-CoA <=> trans-Hex-2-enoyl-CoA + H2O (R04749, EC 4.2.1.17). Catalysed by enoyl-CoA hydratase: Mtai_v1c11640.
23. (S)-Hydroxyhexanoyl-CoA <=> 3-Oxohexanoyl-CoA. (S)-Hydroxyhexanoyl-CoA + NAD+ <=> 3-Oxohexanoyl-CoA + NADH + H+ (R04748, EC 1.1.1.35). Catalysed by 3-hydroxyacyl-CoA dehydrogenase: Mtai_v1c15030.
24. 3-Oxohexanoyl-CoA <=> Butanoyl-CoA + Acetyl-CoA. Acetyl-CoA + Butanoyl-CoA <=> CoA + 3-Oxohexanoyl-CoA (R01177, EC 2.3.1.16, 2.3.1.9). Catalysed by acetyl-CoA C-acetyltransferase: Mtai_v1c10510; acetyl-CoA acyltransferase: Mtai_v1c08010.
25. Butanoyl-CoA <=> Crotonoyl-CoA. Butanoyl-CoA + FAD <=> FADH2 + Crotonoyl-CoA (R01175, EC 1.3.8.7). Catalysed by acyl-CoA dehydrogenase: Mtai_v1c04910, Mtai_v1c18470.
26. Crotonoyl-CoA <=> (S)-3-Hydroxybutanoyl-CoA. (S)-3-Hydroxybutanoyl-CoA <=> Crotonoyl-CoA + H2O (R03026, EC 4.2.1.150, 4.2.1.17). Catalysed by enoyl-CoA hydratase: Mtai_v1c11640; short-chain-enoyl-CoA hydratase: Mtai_v1c07840.
27. (S)-3-Hydroxybutanoyl-CoA <=> Acetoacetyl-CoA. (S)-3-Hydroxybutanoyl-CoA + NAD+ <=> Acetoacetyl-CoA + NADH + H+ (R01975, EC 1.1.1.35). Catalysed by 3-hydroxyacyl-CoA dehydrogenase: Mtai_v1c15030.
28. Acetoacetyl-CoA <=> Acetyl-CoA. 2 Acetyl-CoA <=> CoA + Acetoacetyl-CoA (R00238, EC 2.3.1.16, 2.3.1.9). Catalysed by acetyl-CoA C-acetyltransferase: Mtai_v1c10510; acetyl-CoA acyltransferase: Mtai_v1c08010.

## Tetrahydrofolate biosynthesis, GTP => THF (module M00126, complete in this genome)
1. GTP <=> Formamidopyrimidine nucleoside triphosphate. GTP + H2O <=> Formamidopyrimidine nucleoside triphosphate (R00428, EC 3.5.4.16). Catalysed by GTP cyclohydrolase IB: Mtai_v1c07570.
2. Formamidopyrimidine nucleoside triphosphate <=> 2,5-Diaminopyrimidine nucleoside triphosphate. Formamidopyrimidine nucleoside triphosphate + H2O <=> 2,5-Diaminopyrimidine nucleoside triphosphate + Formate (R05046, EC 3.5.4.16). Catalysed by GTP cyclohydrolase IB: Mtai_v1c07570.
3. 2,5-Diaminopyrimidine nucleoside triphosphate <=> 2,5-Diamino-6-(5'-triphosphoryl-3',4'-trihydroxy-2'-oxopentyl)-amino-4-oxopyrimidine (R05048, EC 3.5.4.16). Catalysed by GTP cyclohydrolase IB: Mtai_v1c07570.
4. 2,5-Diamino-6-(5'-triphosphoryl-3',4'-trihydroxy-2'-oxopentyl)-amino-4-oxopyrimidine <=> 7,8-Dihydroneopterin 3'-triphosphate. 7,8-Dihydroneopterin 3'-triphosphate + H2O <=> 2,5-Diamino-6-(5'-triphosphoryl-3',4'-trihydroxy-2'-oxopentyl)-amino-4-oxopyrimidine (R04639, EC 3.5.4.16). Catalysed by GTP cyclohydrolase IB: Mtai_v1c07570.
5. 7,8-Dihydroneopterin 3'-triphosphate <=> Dihydroneopterin phosphate. Reaction R04638. No gene is listed for this step.
6. Dihydroneopterin phosphate <=> 7,8-Dihydroneopterin. Reaction R04621. No gene is listed for this step.
  Alternative to steps 5-6: 7,8-Dihydroneopterin 3'-triphosphate <=> 7,8-Dihydroneopterin. 7,8-Dihydroneopterin 3'-triphosphate + 3 H2O <=> 7,8-Dihydroneopterin + 3 Orthophosphate (R04620, EC 3.1.3.1). Catalysed by alkaline phosphatase: Mtai_v1c09180.
7. 7,8-Dihydroneopterin <=> 6-(Hydroxymethyl)-7,8-dihydropterin. 7,8-Dihydroneopterin <=> Glycolaldehyde + 6-(Hydroxymethyl)-7,8-dihydropterin (R03504, EC 4.1.2.25). Catalysed by 7,8-dihydroneopterin aldolase/epimerase/oxygenase: Mtai_v1c28520.
8. 6-(Hydroxymethyl)-7,8-dihydropterin <=> 6-Hydroxymethyl-7,8-dihydropterin diphosphate. ATP + 6-(Hydroxymethyl)-7,8-dihydropterin <=> AMP + 6-Hydroxymethyl-7,8-dihydropterin diphosphate (R03503, EC 2.7.6.3). Catalysed by 2-amino-4-hydroxy-6-hydroxymethyldihydropteridine diphosphokinase: Mtai_v1c28500.
9. From the product of step 7: 6-(Hydroxymethyl)-7,8-dihydropterin <=> Dihydropteroate. 6-(Hydroxymethyl)-7,8-dihydropterin + 4-Aminobenzoate <=> Dihydropteroate + H2O (R03066, EC 2.5.1.15). Catalysed by dihydropteroate synthase: Mtai_v1c28530.
10. From the product of step 8: 6-Hydroxymethyl-7,8-dihydropterin diphosphate <=> Dihydropteroate. 6-Hydroxymethyl-7,8-dihydropterin diphosphate + 4-Aminobenzoate <=> Diphosphate + Dihydropteroate (R03067, EC 2.5.1.15). Catalysed by dihydropteroate synthase: Mtai_v1c28530.
11. Dihydropteroate <=> Dihydrofolate. ATP + Dihydropteroate + L-Glutamate <=> ADP + Orthophosphate + Dihydrofolate (R02237, EC 6.3.2.12, 6.3.2.17). Catalysed by dihydrofolate synthase / folylpolyglutamate synthase: Mtai_v1c22380, Mtai_v1c28510.
12. Dihydrofolate <=> Tetrahydrofolate. Tetrahydrofolate + NAD+ <=> Dihydrofolate + NADH + H+ (R00936, EC 1.5.1.3). Catalysed by dihydrofolate reductase: Mtai_v1c11120. Alternatively: Tetrahydrofolate + NADP+ <=> Dihydrofolate + NADPH + H+ (R00939, EC 1.5.1.3). Catalysed by dihydrofolate reductase: Mtai_v1c11120.

## Valine/isoleucine biosynthesis, pyruvate => valine / 2-oxobutanoate => isoleucine (module M00019, complete in this genome)
1. Pyruvate <=> (S)-2-Acetolactate. (S)-2-Acetolactate + CO2 <=> 2 Pyruvate (R00226, EC 2.2.1.6). Catalysed by acetolactate synthase I/II/III large subunit: Mtai_v1c10590; acetolactate synthase I/III small subunit: Mtai_v1c10600.
2. (S)-2-Acetolactate <=> 3-Hydroxy-3-methyl-2-oxobutanoic acid (R05071, EC 1.1.1.86). Catalysed by ketol-acid reductoisomerase: Mtai_v1c10610.
3. 3-Hydroxy-3-methyl-2-oxobutanoic acid => (R)-2,3-Dihydroxy-3-methylbutanoate. (R)-2,3-Dihydroxy-3-methylbutanoate + NADP+ <=> 3-Hydroxy-3-methyl-2-oxobutanoic acid + NADPH + H+ (R04440, EC 1.1.1.86). Catalysed by ketol-acid reductoisomerase: Mtai_v1c10610.
  Alternative to steps 2-3: (S)-2-Acetolactate => (R)-2,3-Dihydroxy-3-methylbutanoate. (R)-2,3-Dihydroxy-3-methylbutanoate + NADP+ <=> (S)-2-Acetolactate + NADPH + H+ (R04439, EC 1.1.1.86). Catalysed by ketol-acid reductoisomerase: Mtai_v1c10610.
4. (R)-2,3-Dihydroxy-3-methylbutanoate <=> 3-Methyl-2-oxobutanoic acid. (R)-2,3-Dihydroxy-3-methylbutanoate <=> 3-Methyl-2-oxobutanoic acid + H2O (R04441, EC 4.2.1.9). Catalysed by dihydroxy-acid dehydratase: Mtai_v1c11230.
5. 3-Methyl-2-oxobutanoic acid <=> L-Valine. L-Valine + 2-Oxoglutarate <=> 3-Methyl-2-oxobutanoic acid + L-Glutamate (R01214, EC 2.6.1.42). Catalysed by branched-chain amino acid aminotransferase: Mtai_v1c26670.
6. New starting compound: 2-Oxobutanoate <=> (S)-2-Aceto-2-hydroxybutanoate. Pyruvate + 2-Oxobutanoate <=> (S)-2-Aceto-2-hydroxybutanoate + CO2 (R08648, EC 2.2.1.6). Catalysed by acetolactate synthase I/II/III large subunit: Mtai_v1c10590; acetolactate synthase I/III small subunit: Mtai_v1c10600.
7. (S)-2-Aceto-2-hydroxybutanoate <=> (R)-3-Hydroxy-3-methyl-2-oxopentanoate (R05069, EC 1.1.1.86). Catalysed by ketol-acid reductoisomerase: Mtai_v1c10610.
8. (R)-3-Hydroxy-3-methyl-2-oxopentanoate => (R)-2,3-Dihydroxy-3-methylpentanoate. (R)-2,3-Dihydroxy-3-methylpentanoate + NADP+ <=> (R)-3-Hydroxy-3-methyl-2-oxopentanoate + NADPH + H+ (R05068, EC 1.1.1.86). Catalysed by ketol-acid reductoisomerase: Mtai_v1c10610.
9. (R)-2,3-Dihydroxy-3-methylpentanoate <=> (S)-3-Methyl-2-oxopentanoic acid. (R)-2,3-Dihydroxy-3-methylpentanoate <=> (S)-3-Methyl-2-oxopentanoic acid + H2O (R05070, EC 4.2.1.9). Catalysed by dihydroxy-acid dehydratase: Mtai_v1c11230.
10. (S)-3-Methyl-2-oxopentanoic acid <=> L-Isoleucine. L-Isoleucine + 2-Oxoglutarate <=> (S)-3-Methyl-2-oxopentanoic acid + L-Glutamate (R02199, EC 2.6.1.42). Catalysed by branched-chain amino acid aminotransferase: Mtai_v1c26670.

## De novo purine biosynthesis, PRPP + glutamine => IMP (module M00048, complete in this genome)
1. 5-Phospho-alpha-D-ribose 1-diphosphate + L-Glutamine <=> 5-Phosphoribosylamine. 5-Phosphoribosylamine + Diphosphate + L-Glutamate <=> L-Glutamine + 5-Phospho-alpha-D-ribose 1-diphosphate + H2O (R01072, EC 2.4.2.14). Catalysed by amidophosphoribosyltransferase: Mtai_v1c07680.
2. 5-Phosphoribosylamine <=> 5'-Phosphoribosylglycinamide. ATP + 5-Phosphoribosylamine + Glycine <=> ADP + Orthophosphate + 5'-Phosphoribosylglycinamide (R04144, EC 6.3.4.13). Catalysed by phosphoribosylamine---glycine ligase: Mtai_v1c00930.
3. 5'-Phosphoribosylglycinamide <=> 5'-Phosphoribosyl-N-formylglycinamide. 10-Formyltetrahydrofolate + 5'-Phosphoribosylglycinamide <=> Tetrahydrofolate + 5'-Phosphoribosyl-N-formylglycinamide (R04325, EC 2.1.2.2). Catalysed by phosphoribosylglycinamide formyltransferase 1: Mtai_v1c00920.
4. 5'-Phosphoribosyl-N-formylglycinamide <=> 2-(Formamido)-N1-(5'-phosphoribosyl)acetamidine. ATP + 5'-Phosphoribosyl-N-formylglycinamide + L-Glutamine + H2O <=> ADP + Orthophosphate + 2-(Formamido)-N1-(5'-phosphoribosyl)acetamidine + L-Glutamate (R04463, EC 6.3.5.3). Catalysed by phosphoribosylformylglycinamidine synthase subunit PurS: purL (Mtai_v1c07720); phosphoribosylformylglycinamidine synthase subunit PurQ / glutaminase: purL (Mtai_v1c07710); phosphoribosylformylglycinamidine synthase subunit PurL: purL (Mtai_v1c07690).
5. 2-(Formamido)-N1-(5'-phosphoribosyl)acetamidine <=> Aminoimidazole ribotide. ATP + 2-(Formamido)-N1-(5'-phosphoribosyl)acetamidine <=> ADP + Orthophosphate + Aminoimidazole ribotide (R04208, EC 6.3.3.1). Catalysed by phosphoribosylformylglycinamidine cyclo-ligase: Mtai_v1c00470.
6. Aminoimidazole ribotide <=> 5-Carboxyamino-1-(5-phospho-D-ribosyl)imidazole. ATP + Aminoimidazole ribotide + HCO3- <=> ADP + Orthophosphate + 5-Carboxyamino-1-(5-phospho-D-ribosyl)imidazole (R07404, EC 6.3.4.18). Catalysed by 5-(carboxyamino)imidazole ribonucleotide synthase: Mtai_v1c17870.
7. 5-Carboxyamino-1-(5-phospho-D-ribosyl)imidazole <=> 1-(5-Phospho-D-ribosyl)-5-amino-4-imidazolecarboxylate (R07405, EC 5.4.99.18). Catalysed by 5-(carboxyamino)imidazole ribonucleotide mutase: Mtai_v1c17880.
8. 1-(5-Phospho-D-ribosyl)-5-amino-4-imidazolecarboxylate <=> 1-(5'-Phosphoribosyl)-5-amino-4-(N-succinocarboxamide)-imidazole. ATP + 1-(5-Phospho-D-ribosyl)-5-amino-4-imidazolecarboxylate + L-Aspartate <=> ADP + Orthophosphate + 1-(5'-Phosphoribosyl)-5-amino-4-(N-succinocarboxamide)-imidazole (R04591, EC 6.3.2.6). Catalysed by phosphoribosylaminoimidazole-succinocarboxamide synthase: purC (Mtai_v1c07730).
9. 1-(5'-Phosphoribosyl)-5-amino-4-(N-succinocarboxamide)-imidazole <=> 1-(5'-Phosphoribosyl)-5-amino-4-imidazolecarboxamide. 1-(5'-Phosphoribosyl)-5-amino-4-(N-succinocarboxamide)-imidazole <=> Fumarate + 1-(5'-Phosphoribosyl)-5-amino-4-imidazolecarboxamide (R04559, EC 4.3.2.2). Catalysed by adenylosuccinate lyase: Mtai_v1c07740.
10. 1-(5'-Phosphoribosyl)-5-amino-4-imidazolecarboxamide <=> 1-(5'-Phosphoribosyl)-5-formamido-4-imidazolecarboxamide. 10-Formyltetrahydrofolate + 1-(5'-Phosphoribosyl)-5-amino-4-imidazolecarboxamide <=> Tetrahydrofolate + 1-(5'-Phosphoribosyl)-5-formamido-4-imidazolecarboxamide (R04560, EC 2.1.2.3). Catalysed by phosphoribosylaminoimidazolecarboxamide formyltransferase / IMP cyclohydrolase: Mtai_v1c10260.
11. 1-(5'-Phosphoribosyl)-5-formamido-4-imidazolecarboxamide <=> IMP. IMP + H2O <=> 1-(5'-Phosphoribosyl)-5-formamido-4-imidazolecarboxamide (R01127, EC 3.5.4.10). Catalysed by phosphoribosylaminoimidazolecarboxamide formyltransferase / IMP cyclohydrolase: Mtai_v1c10260.

## Glycolysis (Embden-Meyerhof pathway), glucose => pyruvate (module M00001, complete in this genome)
1. alpha-D-Glucose <=> alpha-D-Glucose 6-phosphate. ATP + alpha-D-Glucose <=> ADP + alpha-D-Glucose 6-phosphate (R01786, EC 2.7.1.2). Catalysed by glucokinase: Mtai_v1c04290.
2. alpha-D-Glucose 6-phosphate <=> D-Fructose 6-phosphate (R13199, EC 5.3.1.9). Catalysed by glucose-6-phosphate isomerase: Mtai_v1c02970.
3. D-Fructose 6-phosphate <=> D-Fructose 1,6-bisphosphate. ATP + D-Fructose 6-phosphate <=> ADP + D-Fructose 1,6-bisphosphate (R00756, EC 2.7.1.11). Catalysed by 6-phosphofructokinase 1: Mtai_v1c03330, Mtai_v1c29410.
4. D-Fructose 1,6-bisphosphate <=> Glycerone phosphate + D-Glyceraldehyde 3-phosphate (R01068, EC 4.1.2.13). Catalysed by fructose-bisphosphate aldolase, class II: Mtai_v1c02200; fructose-bisphosphate aldolase, class I: Mtai_v1c29350.
5. Glycerone phosphate <=> D-Glyceraldehyde 3-phosphate. D-Glyceraldehyde 3-phosphate <=> Glycerone phosphate (R01015, EC 5.3.1.1). Catalysed by triosephosphate isomerase (TIM): Mtai_v1c14490.
6. D-Glyceraldehyde 3-phosphate <=> 3-Phospho-D-glyceroyl phosphate. D-Glyceraldehyde 3-phosphate + Orthophosphate + NAD+ <=> 3-Phospho-D-glyceroyl phosphate + NADH + H+ (R01061, EC 1.2.1.12, 1.2.1.59). Catalysed by glyceraldehyde 3-phosphate dehydrogenase (phosphorylating): Mtai_v1c06960; glyceraldehyde-3-phosphate dehydrogenase (NAD(P)+) (phosphorylating): Mtai_v1c29420. Alternatively: D-Glyceraldehyde 3-phosphate + Orthophosphate + NADP+ <=> 3-Phospho-D-glyceroyl phosphate + NADPH + H+ (R01063, EC 1.2.1.59). Catalysed by glyceraldehyde-3-phosphate dehydrogenase (NAD(P)+) (phosphorylating): Mtai_v1c29420.
7. 3-Phospho-D-glyceroyl phosphate <=> 3-Phospho-D-glycerate. ATP + 3-Phospho-D-glycerate <=> ADP + 3-Phospho-D-glyceroyl phosphate (R01512, EC 2.7.2.3). Catalysed by phosphoglycerate kinase: Mtai_v1c06950.
8. 3-Phospho-D-glycerate <=> 2-Phospho-D-glycerate. 2-Phospho-D-glycerate <=> 3-Phospho-D-glycerate (R01518, EC 5.4.2.11, 5.4.2.12). Catalysed by 2,3-bisphosphoglycerate-dependent phosphoglycerate mutase: Mtai_v1c01950; 2,3-bisphosphoglycerate-independent phosphoglycerate mutase: Mtai_v1c18130; 2,3-bisphosphoglycerate-dependent phosphoglycerate mutase: Mtai_v1c00480, Mtai_v1c26100; 2,3-bisphosphoglycerate-independent phosphoglycerate mutase: Mtai_v1c03850.
9. 2-Phospho-D-glycerate <=> Phosphoenolpyruvate. 2-Phospho-D-glycerate <=> Phosphoenolpyruvate + H2O (R00658, EC 4.2.1.11). Catalysed by enolase 1/2/3: eno (Mtai_v1c00030).
10. Phosphoenolpyruvate <=> Pyruvate. ATP + Pyruvate <=> ADP + Phosphoenolpyruvate (R00200, EC 2.7.1.40). Catalysed by pyruvate kinase: pyk (Mtai_v1c00040).

## Histidine biosynthesis, PRPP => histidine (module M00026, complete in this genome)
1. 5-Phospho-alpha-D-ribose 1-diphosphate <=> 1-(5-Phospho-D-ribosyl)-ATP. 1-(5-Phospho-D-ribosyl)-ATP + Diphosphate <=> ATP + 5-Phospho-alpha-D-ribose 1-diphosphate (R01071, EC 2.4.2.17). Catalysed by ATP phosphoribosyltransferase: Mtai_v1c01470; ATP phosphoribosyltransferase regulatory subunit: Mtai_v1c02600.
2. 1-(5-Phospho-D-ribosyl)-ATP <=> Phosphoribosyl-AMP. 1-(5-Phospho-D-ribosyl)-ATP + H2O <=> Phosphoribosyl-AMP + Diphosphate (R04035, EC 3.6.1.31). Catalysed by phosphoribosyl-AMP cyclohydrolase / phosphoribosyl-ATP pyrophosphohydrolase: Mtai_v1c13230.
3. Phosphoribosyl-AMP <=> 5-(5-Phospho-D-ribosylaminoformimino)-1-(5-phosphoribosyl)-imidazole-4-carboxamide. Phosphoribosyl-AMP + H2O <=> 5-(5-Phospho-D-ribosylaminoformimino)-1-(5-phosphoribosyl)-imidazole-4-carboxamide (R04037, EC 3.5.4.19). Catalysed by phosphoribosyl-AMP cyclohydrolase / phosphoribosyl-ATP pyrophosphohydrolase: Mtai_v1c13230.
4. 5-(5-Phospho-D-ribosylaminoformimino)-1-(5-phosphoribosyl)-imidazole-4-carboxamide <=> N-(5'-Phospho-D-1'-ribulosylformimino)-5-amino-1-(5''-phospho-D-ribosyl)-4-imidazolecarboxamide (R04640, EC 5.3.1.16). Catalysed by phosphoribosylformimino-5-aminoimidazole carboxamide ribotide isomerase: Mtai_v1c21850.
5. N-(5'-Phospho-D-1'-ribulosylformimino)-5-amino-1-(5''-phospho-D-ribosyl)-4-imidazolecarboxamide <=> D-erythro-1-(Imidazol-4-yl)glycerol 3-phosphate. N-(5'-Phospho-D-1'-ribulosylformimino)-5-amino-1-(5''-phospho-D-ribosyl)-4-imidazolecarboxamide + L-Glutamine <=> D-erythro-1-(Imidazol-4-yl)glycerol 3-phosphate + 1-(5'-Phosphoribosyl)-5-amino-4-imidazolecarboxamide + L-Glutamate (R04558, EC 4.3.2.10). Catalysed by imidazole glycerol-phosphate synthase subunit HisF: Mtai_v1c13240; imidazole glycerol-phosphate synthase subunit HisH: Mtai_v1c17530.
6. D-erythro-1-(Imidazol-4-yl)glycerol 3-phosphate <=> 3-(Imidazol-4-yl)-2-oxopropyl phosphate. D-erythro-1-(Imidazol-4-yl)glycerol 3-phosphate <=> 3-(Imidazol-4-yl)-2-oxopropyl phosphate + H2O (R03457, EC 4.2.1.19). Catalysed by imidazoleglycerol-phosphate dehydratase: Mtai_v1c17540.
7. 3-(Imidazol-4-yl)-2-oxopropyl phosphate <=> L-Histidinol phosphate. L-Histidinol phosphate + 2-Oxoglutarate <=> 3-(Imidazol-4-yl)-2-oxopropyl phosphate + L-Glutamate (R03243, EC 2.6.1.9). Catalysed by histidinol-phosphate aminotransferase: Mtai_v1c07160, Mtai_v1c17550.
8. L-Histidinol phosphate <=> L-Histidinol. L-Histidinol phosphate + H2O <=> L-Histidinol + Orthophosphate (R03013, EC 3.1.3.15). Catalysed by histidinol-phosphatase (PHP family): Mtai_v1c19640.
9. L-Histidinol <=> L-Histidinal. L-Histidinol + NAD+ <=> L-Histidinal + NADH + H+ (R03012, EC 1.1.1.23). Catalysed by histidinol dehydrogenase: Mtai_v1c04950.
10. L-Histidinal <=> L-Histidine. L-Histidinal + H2O + NAD+ <=> L-Histidine + NADH + H+ (R01163, EC 1.1.1.23). Catalysed by histidinol dehydrogenase: Mtai_v1c04950.

## Gluconeogenesis, oxaloacetate => fructose-6P (module M00003, complete in this genome)
1. Oxaloacetate <=> Phosphoenolpyruvate. GTP + Oxaloacetate <=> GDP + Phosphoenolpyruvate + CO2 (R00431, EC 4.1.1.32). Catalysed by phosphoenolpyruvate carboxykinase (GTP): Mtai_v1c02990. Alternatively: ITP + Oxaloacetate <=> IDP + Phosphoenolpyruvate + CO2 (R00726, EC 4.1.1.32). Catalysed by phosphoenolpyruvate carboxykinase (GTP): Mtai_v1c02990.
2. Phosphoenolpyruvate <=> 2-Phospho-D-glycerate. Reaction R00658 (eno), as in step 9 of module M00001.
3. 2-Phospho-D-glycerate <=> 3-Phospho-D-glycerate. Reaction R01518 (Mtai_v1c01950, Mtai_v1c18130, Mtai_v1c00480, Mtai_v1c26100, Mtai_v1c03850), as in step 8 of module M00001.
4. 3-Phospho-D-glycerate <=> 3-Phospho-D-glyceroyl phosphate. Reaction R01512 (Mtai_v1c06950), as in step 7 of module M00001.
5. 3-Phospho-D-glyceroyl phosphate <=> D-Glyceraldehyde 3-phosphate. Reaction R01061 (Mtai_v1c06960, Mtai_v1c29420), as in step 6 of module M00001. Alternatively: Reaction R01063 (Mtai_v1c29420), as in step 6 of module M00001.
6. D-Glyceraldehyde 3-phosphate <=> Glycerone phosphate. Reaction R01015 (Mtai_v1c14490), as in step 5 of module M00001.
7. Glycerone phosphate + D-Glyceraldehyde 3-phosphate <=> D-Fructose 1,6-bisphosphate. Reaction R01068 (Mtai_v1c02200, Mtai_v1c29350), as in step 4 of module M00001.
8. D-Fructose 1,6-bisphosphate <=> D-Fructose 6-phosphate. D-Fructose 1,6-bisphosphate + H2O <=> D-Fructose 6-phosphate + Orthophosphate (R00762, EC 3.1.3.11). Catalysed by fructose-1,6-bisphosphatase II: Mtai_v1c13220.
